# Cardiolipin Biosynthesis CL(i-13:0/a-13:0/i-22:0/a-13:0)[rac] (SMP0357771)

Organism: Homo sapiens
Category: Metabolite Pathway / Metabolic

## Summary
Cardiolipin (CL) is an important component of the inner mitochondrial membrane where it constitutes about 20% of the total lipid composition. It is essential for the optimal function of numerous enzymes that are involved in mitochondrial energy metabolism (Wikipedia). Cardiolipin biosynthesis occurs mainly in the mitochondria, but there also exists an alternative synthesis route for CDP-diacylglycerol that takes place in the endoplasmic reticulum. This second route may supplement this pathway. All membrane-localized enzymes are coloured dark green in the image. First, dihydroxyacetone phosphate (or glycerone phosphate) from glycolysis is used by the cytosolic enzyme glycerol-3-phosphate dehydrogenase [NAD(+)] to synthesize sn-glycerol 3-phosphate. Second, the mitochondrial outer membrane enzyme glycerol-3-phosphate acyltransferase esterifies an acyl-group to the sn-1 position of sn-glycerol 3-phosphate to form 1-acyl-sn-glycerol 3-phosphate (lysophosphatidic acid or LPA). Third, the enzyme 1-acyl-sn-glycerol-3-phosphate acyltransferase converts LPA into phosphatidic acid (PA or 1,2-diacyl-sn-glycerol 3-phosphate) by esterifying an acyl-group to the sn-2 position of the glycerol backbone. PA is then transferred to the inner mitochondrial membrane to continue cardiolipin synthesis. Fourth, magnesium-dependent phosphatidate cytidylyltransferase catalyzes the conversion of PA into CDP-diacylglycerol. Fifth, CDP-diacylglycerol--glycerol-3-phosphate 3-phosphatidyltransferase synthesizes phosphatidylglycerophosphate (PGP). Sixth, phosphatidylglycerophosphatase and protein-tyrosine phosphatase dephosphorylates PGP to form phosphatidylglycerol (PG). Last, cardiolipin synthase catalyzes the synthesis of cardiolipin by transferring a phosphatidyl group from a second CDP-diacylglycerol to PG. It requires a divalent metal cation cofactor.

## Proteins
Glycerol-3-phosphate dehydrogenase [NAD(+)], cytoplasmic (GPD1, P21695); 1-Acyl-sn-glycerol-3-phosphate acyltransferase epsilon (AGPAT5, Q9NUQ2); Phosphatidate cytidylyltransferase 2 (CDS2, O95674); CDP-diacylglycerol--glycerol-3-phosphate 3-phosphatidyltransferase, mitochondrial (PGS1, Q32NB8); Phosphatidylglycerophosphatase and protein-tyrosine phosphatase 1 (PTPMT1, Q8WUK0); Cardiolipin synthase (CRLS1, Q9UJA2); Glycerol-3-phosphate acyltransferase

## Genes in the diagram
GPAM

## Metabolites
Anteisotridecanoyl-CoA; CDP-DG(i-13:0/a-13:0); CDP-DG(i-22:0/a-13:0); Coenzyme A; Cytidine monophosphate; Cytidine triphosphate; Dihydroxyacetone phosphate; Glycerol 3-phosphate; Hydrogen Ion; Isotridecanoyl-CoA; LysoPA(i-13:0/0:0); NAD; NADH; PA(i-13:0/a-13:0); PG(16:0/16:0); PGP(i-13:0/a-13:0); Phosphate; Pyrophosphate; Water

## Reactions among these elements
1. Dihydroxyacetone phosphate + NADH => Glycerol 3-phosphate + NAD; catalyst: Glycerol-3-phosphate dehydrogenase [NAD(+)], cytoplasmic (GPD1)
2. Isotridecanoyl-CoA + Glycerol 3-phosphate => Coenzyme A + LysoPA(i-13:0/0:0); catalyst: Glycerol-3-phosphate acyltransferase (GPAM)
3. LysoPA(i-13:0/0:0) + Anteisotridecanoyl-CoA => PA(i-13:0/a-13:0) + Coenzyme A; catalyst: 1-Acyl-sn-glycerol-3-phosphate acyltransferase epsilon (AGPAT5)
4. Cytidine triphosphate + PA(i-13:0/a-13:0) => Pyrophosphate + CDP-DG(i-13:0/a-13:0); catalyst: Phosphatidate cytidylyltransferase 2 (CDS2)
5. CDP-DG(i-13:0/a-13:0) + Glycerol 3-phosphate => PGP(i-13:0/a-13:0) + Cytidine monophosphate; catalyst: CDP-diacylglycerol--glycerol-3-phosphate 3-phosphatidyltransferase, mitochondrial (PGS1)

## References
PMID 16678169, PMID 21173190, PMID 22409430, PMID 16460752, PMID 24549054, PMID 7772607, PMID 14702039, PMID 17974005